One subsystem of 1911679.3 (emmamglass/ProbioticsAndWomensHealth), a genome-scale metabolic model of Veillonella infantium: 13 reactions and 18 genes.
The model file names no subsystems; reactions are grouped by the subsystem or pathway that their identifiers have in BiGG, VMH, KEGG or MetaCyc, so a group may be only a fragment of its pathway.
Gene identifiers with a prefix, such as fbu:UJ101_01611, appear to be sequence matches in KEGG and can belong to other species.

1. NAD diphosphatase, EC 3.6.1.22, 3.6.1.9
   H2O + NAD → Nicotinamide ribonucleotide + AMP + 2 H+  (cytosol)
   Genes: fbu:UJ101_01611 or dor:Desor_2468 or vga:BSQ33_11375

2. Nicotinamide ribonucleotide phosphohydrolase, EC 3.1.3.5
   H2O + Nicotinamide ribonucleotide ⇌ N-Ribosylnicotinamide + Phosphate  (cytosol)
   Genes: vdn:NCTC11831_00846 or bana:BARAN1_0251 or lys:LBYS11_07040 or bpf:BpOF4_05935

3. ATP:N-ribosylnicotinamide 5'-phosphotransferase, EC 2.7.1.22
   ATP + N-Ribosylnicotinamide ⇌ ADP + H+ + Nicotinamide ribonucleotide  (cytosol)
   Genes: smf:Smon_0517

4. Atp:Nicotinamide-Nucleotide Adenylyltransferase, Nucleus, EC 2.7.7.1, 2.7.7.18
   ATP + Nicotinamide ribonucleotide ⇌ NAD + PPi  (cytosol)
   Genes: vdn:NCTC11831_01136 or mul:MUL_3692 or smf:Smon_0517 or obj:EIO64_03080

5. Nicotinamide-D-ribonucleotide amidohydrolase, EC 3.5.1.42
   H2O + Nicotinamide ribonucleotide ⇌ NH3 + Nicotinate ribonucleotide  (cytosol)
   Genes: vdn:NCTC11831_00677

6. Deamino-NAD+ nucleotidohydrolase, EC 3.6.1.22, 3.6.1.9
   Deamido-NAD + H2O ⇌ Nicotinate ribonucleotide + AMP + 2 H+  (cytosol)
   Genes: fbu:UJ101_01611 or dor:Desor_2468 or vga:BSQ33_11375

7. Nicotinate Phosphoribosyltransferase, EC 2.4.2.11
   PPi + Nicotinate ribonucleotide ⇌ PRPP + Niacin  (cytosol)
   Genes: aaxa:NCTC10138_01451 or vdn:NCTC11831_00262

8. nicotinate:NADP+ 6-oxidoreductase (hydroxylating), EC 1.17.1.5
   NADP + Niacin + H2O ⇌ NADPH + 6-Hydroxynicotinate + H+  (cytosol)
   Genes: dor:Desor_1381

9. Nicotinamidase, EC 3.5.1.19, 3.5.1.4
   Nicotinamide + H2O ⇌ NH3 + Niacin  (cytosol)
   Genes: vdn:NCTC11831_01887

10. Nicotinate D-ribonucleotide phosphohydrolase, EC 3.1.3.5
   H2O + Nicotinate ribonucleotide → Nicotinate D-ribonucleoside + Phosphate  (cytosol)
   Genes: vdn:NCTC11831_00846 or bana:BARAN1_0251 or lys:LBYS11_07040 or bpf:BpOF4_05935

11. Atp:Nicotinamide-Nucleotide Adenylyltransferase, Nucleus, EC 2.7.7.1, 2.7.7.18
   ATP + Nicotinate ribonucleotide → PPi + Deamido-NAD  (cytosol)
   Genes: vdn:NCTC11831_01136 or mul:MUL_3692 or smf:Smon_0517 or obj:EIO64_03080

12. Nad(+) Synthetase, EC 6.3.1.5, 6.3.5.1
   ATP + NH3 + Deamido-NAD → NAD + PPi + AMP + 2 H+  (cytosol)
   Genes: vdn:NCTC11831_00263

13. Rxnbwi-19.X, EC 2.7.1.23
   ATP + NAD ⇌ NADP + ADP + H+  (cytosol)
   Genes: vdn:NCTC11831_01022

Subsystem: Nicotinate and nicotinamide metabolism